A KEGG organism pathway
Organism: Yersinia pestis Pestoides F (biovar Antiqua) (Prokaryotes > Bacteria > Enterobacteria > Yersinia)
Projected from a reference pathway through KEGG orthologs, so not all of it need apply to this organism.

## Reaction sequence 1 (genes listed for only part of it)
(1) Ascorbate => L-Ascorbate 6-phosphate. Protein N(pi)-phospho-L-histidine + Ascorbate <=> Protein histidine + L-Ascorbate 6-phosphate (R07671, EC 2.7.1.194). Catalysed by ascorbate PTS system EIIA or EIIAB component: YPDSF_1976; ascorbate PTS system EIIB component: YPDSF_1977; ascorbate PTS system EIIC component: YPDSF_1978.
(2) L-Ascorbate 6-phosphate => 3-Dehydro-L-gulonate 6-phosphate. Reaction R07677. No gene is listed for this step.
(3) 3-Dehydro-L-gulonate 6-phosphate => L-Xylulose 5-phosphate. Reaction R07125. No gene is listed for this step.
(4) L-Xylulose 5-phosphate => L-Ribulose 5-phosphate. L-Ribulose 5-phosphate <=> L-Xylulose 5-phosphate (R03244, EC 5.1.3.22). Catalysed by L-ribulose-5-phosphate 3-epimerase: YPDSF_3028.
(5) L-Ribulose 5-phosphate <=> D-Xylulose 5-phosphate (R05850, EC 5.1.3.4). Catalysed by L-ribulose-5-phosphate 4-epimerase: YPDSF_0904, YPDSF_3034.

## Further reactions
  UDP-glucose => UDP-glucuronate. UDP-glucose + H2O + 2 NAD+ <=> UDP-glucuronate + 2 NADH + 2 H+ (R00286, EC 1.1.1.22). Catalysed by UDPglucose 6-dehydrogenase: YPDSF_0960.
  3-Dehydro-L-gulonate => 3-Dehydro-L-gulonate 6-phosphate. 3-Dehydro-L-gulonate + ATP <=> 3-Dehydro-L-gulonate 6-phosphate + ADP (R07127, EC 2.7.1.53). Catalysed by L-xylulokinase: YPDSF_3027.

Name of this pathway: Ascorbate and aldarate metabolism - Yersinia pestis Pestoides F (biovar Antiqua)
KEGG pathway ypp00053
Class: Metabolism > Carbohydrate metabolism
